AGORA2 Clostridium perfringens D str JGS1721: Xenobiotics metabolism
Organism: Clostridium perfringens D str JGS1721
45 reactions and 31 genes.

- 5-Aminoimidazole + CO2 ⇌ 4-Amino-5-imidazolecarboxylic acid + H+ in the cytosol. 5-Amino-4-imidazole carboxylate synthase, encoded by WP_003476021.1 or WP_003473802.1.
- Aldophosphamide + H+ + NADH ⇌ Alcophosphamide + NAD+ in the cytosol. alcophosphamide:NAD+ oxidoreductase, encoded by I6G60_RS01060 or CJD_RS02145 or WP_003474257.1 or CJD_RS03640 or yiaY or WP_003474541.1.
- H2O + NAD+ + o-Formylbenzoic acid ⇌ 2 H+ + NADH + Phthalate in the cytosol. 2-carboxybenzaldehyde dehydrogenase, encoded by CJD_RS16180 or WP_003476319.1.
- 2-Hydroxy-6-oxo-6-(2-carboxyphenyl)-hexa-2,4-dienoate + H2O ⇌ H+ + 2-Oxopent-4-enoate + Phthalate in the cytosol. 2-Hydroxy-6-oxo-6-(2-carboxyphenyl)-hexa-2,4-dienoate hydrolase, encoded by CJD_RS01450.
- 2-Hydroxy-6-oxo-(2-aminophenyl)-hexa-2,4-dienoate + H2O ⇌ anthranilate + H+ + 2-Oxopent-4-enoate in the cytosol. 2-Hydroxy-6-oxo-(2-aminophenyl)-hexa-2,4-dienoate benzoylhydrolase, encoded by CJD_RS01450.
- 2-Hydroxy-6-oxo-octa-2,4-dienoate + H2O ⇌ H+ + 2-Oxopent-4-enoate + Propionate in the cytosol. 2-Hydroxy-6-oxo-octa-2,4-dienoate acylhydrolase, encoded by CJD_RS01450.
- H+ + 2,3,5-Trichloro-cis,cis-muconate ⇌ Hydrochloric Acid + 2,5-Dichloro-carboxymethylenebut-2-en-4-olide in the cytosol. 2-chloro-2,5-dihydro-5-oxofuran-2-acetate lyase, encoded by WP_003470899.1.
- 3-Chloro-cis,cis-muconate + H+ ⇌ Hydrochloric Acid + 4-Carboxymethylenebut-2-en-4-olide in the cytosol. 3-Chloro-cis,cis-muconate cycloisomerisation, encoded by WP_003470899.1.
- Hydrochloric Acid + trans-2-Chlorodienelactone ⇌ 2,5-Dichloro-cis,cis-muconate + H+ in the cytosol. 2,5-Dichloro-cis,cis-muconate synthase, encoded by WP_003470899.1.
- Dichloromethane + H2O ⇌ 2 Hydrochloric Acid + formaldehyde in the cytosol. Dichloromethane chloride-lyase (chloride-hydrolysing), encoded by WP_003475815.1.
- formaldehyde + Mycothiol + NAD+ ⇌ H+ + NADH + S-Formylmycothiol in the cytosol. formaldehyde:NAD+ oxidoreductase (mycothiol-formylating), encoded by WP_003476319.1 or CJD_RS16180.
- Cyclohexylamine + H2O + O2 → Cyclohexanone + Hydrogen peroxide + Ammonium in the cytosol. Cyclohexylamine:oxygen oxidoreductase (deaminating), encoded by CJD_RS03900 or WP_003473902.1.
- 2-Hydroxymuconate semialdehyde + CO2 ⇌ 3-Carboxy-2-hydroxymuconate semialdehyde + H+ in the cytosol. 3-Carboxy-2-hydroxymuconate semialdehyde decarboxylase, encoded by WP_003473802.1 or WP_003476021.1.
- Bis(4-chlorophenyl)methane + CO2 ⇌ Bis(4-chlorophenyl)acetate + H+ in the cytosol. Bis(4-chlorophenyl)methane carboxylase, encoded by WP_003473802.1 or WP_003476021.1.
- cis-3-Chloro-2-propene-1-ol + NAD+ ⇌ cis-3-Chloroallyl aldehyde + H+ + NADH in the cytosol. cis-3-Chloro-2-propene-1-ol:NAD+ oxidoreductase, encoded by CJD_RS03640 or WP_003474257.1 or CJD_RS02145 or I6G60_RS01060 or WP_003474541.1 or yiaY.
- Cyclopropylmelamine + H2O + H+ ⇌ N-Cyclopropylammeline + Ammonium in the cytosol. Cyromazine hydrolase, encoded by CJD_RS12085.
- N-Cyclopropylammeline + H2O + H+ ⇌ N-Cyclopropylammelide + Ammonium in the cytosol. N-Cyclopropylammeline Hydrolase, encoded by CJD_RS12085.
- N-Cyclopropylammelide + H2O + H+ ⇌ Cyanuric acid + Cyclopropylamine in the cytosol. N-Cyclopropylammelide Hydrolase, encoded by CJD_RS12085.
- 5,6-Dihydro-5-fluorouracil + H2O ⇌ alpha-Fluoro-beta-ureidopropionic acid + H+ in the cytosol. 5,6-dihydro-5-fluorouracil amidohydrolase, encoded by CJD_RS14265.
- 5-Deoxy-5-fluorocytidine + H2O + H+ ⇌ 5-Deoxy-5-fluorouridine + Ammonium in the cytosol. 5-deoxy-5-fluorocytidine aminohydrolase, encoded by CJD_RS09145 or WP_003475473.1.
- 2-Fluoro-cis,cis-muconate + H+ ⇌ 5-Fluoromuconolactone in the cytosol. 5-fluoromuconolactone lyase (decyclizing), encoded by WP_003470899.1.
- 5-Fluorouracil + H+ + 5-Phospho-alpha-D-ribose 1-diphosphate ⇌ 5-Fluorouridine monophosphate + Diphosphate in the cytosol. 5-fluorouridine monophosphate:diphosphate phospho-alpha-D-ribosyl-transferase, encoded by CJD_RS01250 or WP_004460023.1.
- H2O + SN38 glucuronide ⇌ D-glucuronate + SN-38 in the cytosol. SN38 glucuronide glucuronosohydrolase, encoded by WP_003474156.1.
- H2O + 2-(2-Hydroxyphenyl)benzenesulfinate ⇌ 2-Hydroxybiphenyl + H+ + Sulfite in the cytosol. 2-hydroxybiphenyl-2-sulfinate sulfohydrolase, encoded by WP_003473891.1.
- H+ + 2-Hydroxy-1,3-benzenedicarboxylic acid ⇌ CO2 + Salicylic acid, o-Hydroxybenzoic acid in the cytosol. 2-Hydroxyisophthalate Decarboxylase, encoded by WP_003476021.1 or WP_003473802.1.
- Chloral Hydrate + H+ + NADH → Trichloroethanol + H2O + NAD+ in the cytosol. Trichloroethanol:NAD+ Oxidoreductase (EC 1.1.1.1), encoded by yiaY or WP_003474541.1 or CJD_RS02145 or I6G60_RS01060 or CJD_RS03640 or WP_003474257.1.
- 2-Hydroxy-4-hydroxymethyl-benzaldehyde + H2O + NAD+ ⇌ 4-Hydroxymethylsalicylate + 2 H+ + NADH in the cytosol. 4-Hydroxymethylsalicylaldehyde: NAD+ Oxidoreductase, encoded by CJD_RS16180 or WP_003476319.1.
- 1-Hydroxy-2-naphthaldehyde + H2O + NAD+ ⇌ 1-Hydroxy-2-naphthoate + 2 H+ + NADH in the cytosol. 1-Hydroxy-2-naphthaldehyde: NAD+ Oxidoreductase, encoded by WP_003476319.1 or CJD_RS16180.
- 4-Hydroxy-5-phenyltetrahydro-1,3-oxazin-2-one + NAD+ ⇌ 5-Phenyl-1,3-oxazinane-2,4-dione + H+ + NADH in the cytosol. 4-hydroxy-5-phenyltetrahydro-1,3-oxazin-2-one:NAD+ oxidoreductase, encoded by WP_003474541.1 or yiaY or CJD_RS03640 or WP_003474257.1 or CJD_RS02145 or I6G60_RS01060.
- 4-Isopropenyl-2-ketocyclohexane-1-carboxyl-CoA + H2O ⇌ 3-Isopropenylpimelyl-CoA + H+ in the cytosol. 4-Isopropenyl-2-oxy-cyclohexanecarboxyl-CoA Hydrolase, encoded by CJD_RS01450.
- ATP + Deoxy-5-methylcytidylate ⇌ 5-Methyldeoxycytidine diphosphate + ADP in the cytosol. ATP:5-methyldeoxycytidine-5-phosphate phosphotransferase, encoded by pyrH.
- H2O + 2-Hydroxy-3-methylbenzaldehyde + NAD+ ⇌ 3-Methylsalicylate + 2 H+ + NADH in the cytosol. 3-Methylsalicylaldehyde: NAD+ Oxidoreductase, encoded by WP_003476319.1 or CJD_RS16180.
- Thiopurine + 2 H2O + 2 O2 → 6-Thiourate + 2 Hydrogen peroxide in the cytosol. 6-mercaptopurin:oxygen oxidoreductase, encoded by WP_003474358.1.
- 1-Naphthaldehyde + H2O + NAD+ ⇌ alpha-Naphthoic acid + 2 H+ + NADH in the cytosol. 1-Naphthaldehyde: NAD+ Oxidoreductase, encoded by CJD_RS16180 or WP_003476319.1.
- 2-Naphthaldehyde + H2O + NAD+ ⇌ beta-Naphthoic acid + 2 H+ + NADH in the cytosol. 2-Naphthaldehyde: NAD+ Oxidoreductase, encoded by WP_003476319.1 or CJD_RS16180.
- 6-Ketoxycyclohex-1-ene-1-carboxyl-CoA + 2 H2O ⇌ 3-Hydroxypimelyl-CoA + H+ in the cytosol. 6-oxocyclohex-1-ene-1-carbonyl-CoA hydrolase (decyclizing), encoded by CJD_RS01450.
- 6-Oxo-2-hydroxy-7-(4-chlorophenyl)-3,8,8-trichloroocta-2E,4E,7E- trienoate + H2O ⇌ 2-(4-Chlorophenyl)-3,3-dichloropropenoate + H+ + 2-Hydroxy-3-chloropenta-2,4-dienoate in the cytosol. 6-Oxo-2-hydroxy-7-(4-chlorophenyl)-3,8,8-trichloroocta-2E,4E,7E-trienoate hydrolase, encoded by CJD_RS01450.
- H2O + Penicillin ⇌ H+ + Penicilloic acid in the cytosol. Penicillin hydrolase, encoded by CJD_RS14265.
- H2O + Penicillin G → Benzylpenicilloic acid + H+ in the cytosol. Penicillin G Hydrolase, encoded by CJD_RS14265.
- 2-Phenyl-1,3-propanediol monocarbamate + NAD+ ⇌ 3-Carbamoyl-2-phenylpropionaldehyde + H+ + NADH in the cytosol. 2-phenyl-1,3-propanediol monocarbamate:NAD+ oxidoreductase, encoded by WP_003474257.1 or CJD_RS03640 or I6G60_RS01060 or CJD_RS02145 or WP_003474541.1 or yiaY.
- ATP + Streptomycin ⇌ ADP + Streptomycin 6-phosphate in the cytosol. ATP:streptomycin 6-phosphotransferase, encoded by CJD_RS07790.
- Styrene oxide ⇌ phenylacetaldehyde in the cytosol. Styrene-oxide isomerase, encoded by I6G60_RS09295.
- NAD+ + trans-3-Chloro-2-propene-1-ol ⇌ H+ + NADH + trans-3-Chloroallyl aldehyde in the cytosol. trans-3-Chloro-2-propene-1-ol:NAD+ oxidoreductase, encoded by CJD_RS03640 or WP_003474257.1 or CJD_RS02145 or I6G60_RS01060 or WP_003474541.1 or yiaY.
- 6-Thioinosine 5-monophosphate + H2O + NAD+ ⇌ 6-Thioxanthine 5-monophosphate + H+ + NADH in the cytosol. 6-thioinosine 5-monophosphate:NAD+ oxidoreductase, encoded by WP_003475092.1.
- ATP + Viomycin ⇌ ADP + H+ + O-Phosphoviomycin in the cytosol. ATP:viomycin O-phosphotransferase, encoded by CJD_RS02920 or WP_003474891.1 or I6G60_RS05250.

Genes: WP_003476021.1, WP_003473802.1, I6G60_RS01060, CJD_RS02145, WP_003474257.1, CJD_RS03640, yiaY, WP_003474541.1, CJD_RS16180, WP_003476319.1, WP_003470899.1, CJD_RS03900, WP_003473902.1, CJD_RS12085, WP_003475815.1, CJD_RS14265, CJD_RS09145, WP_003475473.1, CJD_RS01250, WP_004460023.1, WP_003474156.1, WP_003473891.1, CJD_RS01450, pyrH, WP_003474358.1, CJD_RS07790, I6G60_RS09295, WP_003475092.1, CJD_RS02920, WP_003474891.1, I6G60_RS05250